Lactobacillus salivarius strain DSM 20492 (Tjmoutinho/Lactobacillus): Steroid biosynthesis
Organism: Ligilactobacillus salivarius
4 reactions and 1 gene.
The model file names no subsystems; reactions are grouped by the subsystem or pathway that their identifiers have in BiGG, VMH, KEGG or MetaCyc, so a group may be only a fragment of its pathway.

1. rxn07312 (rxn07312_c), EC 2.1.1.41
   S-Adenosyl-L-methionine + Cycloartenol <=> S-Adenosyl-homocysteine + H+ + 24-Methylenecycloartanol  (cytosol)
   Genes: 1624__SBML_DOT;SBML_DOT__peg_._1294

2. S-Adenosyl-L-methionine:zymosterol C-methyltransferase (rxn03063_c), EC 2.1.1.41
   S-Adenosyl-L-methionine + Zymosterol <=> S-Adenosyl-homocysteine + H+ + Fecosterol  (cytosol)
   Genes: 1624__SBML_DOT;SBML_DOT__peg_._1294

3. (S)-2,3-Epoxysqualene mutase (cyclizing, lanosterol-forming) (rxn02290_c), EC 5.4.99.7
   Lanosterol => Squalene 2,3-oxide  (cytosol)

4. squalene,NADPH:oxygen oxidoreductase (2,3-epoxidizing) (rxn02063_c), EC 1.14.13.132, 1.14.99.7
   H2O + NADP + Squalene 2,3-oxide => NADPH + O2 + H+ + Supraene  (cytosol)